Path2Models BMID000000141708: Riboflavin metabolism
Organism: Thermincola potens (strain JR)
11 reactions and 11 genes.
The model assigns no subsystems; reactions are grouped by the KEGG pathway of their KEGG reaction, so a group may be only a fragment of its pathway. Arrows are two-way because the pipeline did not curate directions.

- H(+) + ATP + flavin mononucleotide <-> diphosphate(3-) + FAD in the intracellular. ATP:FMN adenylyltransferase (EC 2.7.7.2), encoded by TherJR_1381 or MetaCyc_GHIM_1422_MONOMER.
- 3 H2O + GTP <-> 2 H(+) + diphosphate(3-) + formate + 2,5-diamino-4-hydroxy-6-(5-phosphonatoribosylamino)pyrimidine(3-) in the intracellular. GTP 7,8-8,9-dihydrolase (diphosphate-forming) (EC 3.5.4.25), encoded by TherJR_1781 or MetaCyc_GHIM_1822_MONOMER.
- H(+) + H2O + 2,5-diamino-4-hydroxy-6-(5-phosphonatoribosylamino)pyrimidine(3-) <-> NH4(+) + 5-amino-6-(5-phospho-D-ribosylamino)uracil in the intracellular. 2,5-Diamino-6-hydroxy-4-(5-phosphoribosylamino)-pyrimidine 2-aminohydrolase (EC 3.5.4.26), encoded by TherJR_1783 or MetaCyc_GHIM_1824_MONOMER.
- H(+) + 5-amino-6-(5-phospho-D-ribosylamino)uracil + NADPH <-> 5-amino-6-(5-phospho-D-ribitylamino)uracil + NADP(+) in the intracellular. 5-amino-6-(5-phosphoribitylamino)uracil:NADP+ 1'-oxidoreductase (EC 1.1.1.193), encoded by TherJR_1783 or MetaCyc_GHIM_1824_MONOMER.
- 5-amino-6-(D-ribitylamino)uracil + phosphate <-> 5-amino-6-(5-phospho-D-ribitylamino)uracil + H2O in the intracellular. R07280 (EC 3.1.3.-), no gene assigned.
- 2 H(+) + flavin mononucleotide + NADPH <-> FMNH2 + NADP(+) in the intracellular. FMNH2:NADP+ oxidoreductase (EC 1.5.1.-, 1.5.1.29, 1.5.1.38, 1.5.1.39), encoded by MetaCyc_GHIM_2359_MONOMER.
- H(+) + 1-deoxy-L-glycero-tetrulose 4-phosphate + formate <-> D-ribulose 5-phosphate(2-) in the intracellular. D-ribulose 5-phosphate formate-lyase (L-3,4-dihydroxybutan-2-one 4-phosphate-forming) (EC 4.1.99.12), encoded by TherJR_1781 or MetaCyc_GHIM_1822_MONOMER.
- H(+) + flavin mononucleotide + ADP <-> riboflavin + ATP in the intracellular. ATP:riboflavin 5'-phosphotransferase (EC 2.7.1.26), encoded by TherJR_1381 or MetaCyc_GHIM_1422_MONOMER.
- H(+) + riboflavin + 5-amino-6-(D-ribitylamino)uracil <-> H(+) + 2 6,7-dimethyl-8-(1-D-ribityl)lumazine in the intracellular. 6,7-Dimethyl-8-(1-D-ribityl)lumazine:6,7-dimethyl-8-(1-D-ribityl)lumazine 2,3-butanediyltransferase (EC 2.5.1.9), encoded by TherJR_1782 or MetaCyc_GHIM_1821_MONOMER or MetaCyc_GHIM_1823_MONOMER.
- H(+) + 6,7-dimethyl-8-(1-D-ribityl)lumazine + 2 H2O + phosphate <-> H(+) + 1-deoxy-L-glycero-tetrulose 4-phosphate + 5-amino-6-(D-ribitylamino)uracil in the intracellular. 5-amino-6-(D-ribitylamino)uracil butanedionetransferase (EC 2.5.1.78, 2.5.1.9), encoded by TherJR_1780 or MetaCyc_GHIM_1821_MONOMER.
- H(+) + CDP + flavin mononucleotide <-> riboflavin + CTP(3-) in the intracellular. CTP:riboflavin 5'-phosphotransferase (EC 2.7.1.161), encoded by TherJR_1381.